# Biosynthesis of secondary metabolites - Providencia vermicola (part 2 of 3)
KEGG pathway pvc01110
Organism: Providencia vermicola (Prokaryotes > Bacteria > Enterobacteria > Providencia)
Derived from the reference map by orthology, which does not show that the pathway is active here.

Threonine biosynthesis, aspartate => homoserine => threonine (module M00018, complete in this genome)
1. L-Aspartate <=> 4-Phospho-L-aspartate. ATP + L-Aspartate <=> ADP + 4-Phospho-L-aspartate (R00480, EC 2.7.2.4). Catalysed by aspartate kinase: lysC (G3341_01930); bifunctional aspartokinase / homoserine dehydrogenase 1: thrA (G3341_03100); bifunctional aspartokinase / homoserine dehydrogenase 2: G3341_18865.
2. 4-Phospho-L-aspartate <=> L-Aspartate 4-semialdehyde. L-Aspartate 4-semialdehyde + Orthophosphate + NADP+ <=> 4-Phospho-L-aspartate + NADPH + H+ (R02291, EC 1.2.1.11). Catalysed by aspartate-semialdehyde dehydrogenase: asd (G3341_00040).
3. L-Aspartate 4-semialdehyde <=> L-Homoserine. L-Homoserine + NAD+ <=> L-Aspartate 4-semialdehyde + NADH + H+ (R01773, EC 1.1.1.3). Catalysed by bifunctional aspartokinase / homoserine dehydrogenase 1: thrA; bifunctional aspartokinase / homoserine dehydrogenase 2: G3341_18865. Alternatively: L-Homoserine + NADP+ <=> L-Aspartate 4-semialdehyde + NADPH + H+ (R01775, EC 1.1.1.3). Catalysed by bifunctional aspartokinase / homoserine dehydrogenase 1: thrA; bifunctional aspartokinase / homoserine dehydrogenase 2: G3341_18865.
4. L-Homoserine <=> O-Phospho-L-homoserine. ATP + L-Homoserine <=> ADP + O-Phospho-L-homoserine (R01771, EC 2.7.1.39). Catalysed by homoserine kinase: thrB (G3341_03105).
5. O-Phospho-L-homoserine <=> L-Threonine. O-Phospho-L-homoserine + H2O <=> L-Threonine + Orthophosphate (R01466, EC 4.2.3.1). Catalysed by threonine synthase: thrC (G3341_03110).

Pantothenate biosynthesis, valine/L-aspartate => pantothenate (module M00119, complete in this genome)
1. L-Valine <=> 3-Methyl-2-oxobutanoic acid. Reaction R01214 (G3341_18415), as in step 5 of module M00019.
2. 3-Methyl-2-oxobutanoic acid <=> 2-Dehydropantoate. 5,10-Methylenetetrahydrofolate + 3-Methyl-2-oxobutanoic acid + H2O <=> Tetrahydrofolate + 2-Dehydropantoate (R01226, EC 2.1.2.11). Catalysed by 3-methyl-2-oxobutanoate hydroxymethyltransferase: panB (G3341_05090).
3. 2-Dehydropantoate <=> (R)-Pantoate. (R)-Pantoate + NADP+ <=> 2-Dehydropantoate + NADPH + H+ (R02472, EC 1.1.1.169). Catalysed by 2-dehydropantoate 2-reductase: panE (G3341_03485).
4. New starting compound: L-Aspartate <=> beta-Alanine. L-Aspartate <=> beta-Alanine + CO2 (R00489, EC 4.1.1.11, 4.1.1.15). Catalysed by aspartate 1-decarboxylase: panD (G3341_05080); glutamate decarboxylase: G3341_04080.
5. (R)-Pantoate + beta-Alanine <=> Pantothenate. ATP + (R)-Pantoate + beta-Alanine <=> AMP + Diphosphate + Pantothenate (R02473, EC 6.3.2.1). Catalysed by pantoate--beta-alanine ligase: panC (G3341_05085).

Leucine biosynthesis, 2-oxoisovalerate => 2-oxoisocaproate (module M00432, complete in this genome)
1. 3-Methyl-2-oxobutanoic acid + Acetyl-CoA <=> alpha-Isopropylmalate. alpha-Isopropylmalate + CoA <=> Acetyl-CoA + 3-Methyl-2-oxobutanoic acid + H2O (R01213, EC 2.3.3.13). Catalysed by 2-isopropylmalate synthase: leuA (G3341_05910).
2. alpha-Isopropylmalate <=> (2R,3S)-3-Isopropylmalate. alpha-Isopropylmalate <=> 2-Isopropylmaleate + H2O (R03968, EC 4.2.1.33). Catalysed by 3-isopropylmalate/(R)-2-methylmalate dehydratase large subunit: leuC (G3341_05900); 3-isopropylmalate/(R)-2-methylmalate dehydratase small subunit: leuD (G3341_05895). Then: (2R,3S)-3-Isopropylmalate <=> 2-Isopropylmaleate + H2O (R04001, EC 4.2.1.33). Catalysed by 3-isopropylmalate/(R)-2-methylmalate dehydratase large subunit: leuC; 3-isopropylmalate/(R)-2-methylmalate dehydratase small subunit: leuD.
3. (2R,3S)-3-Isopropylmalate => 4-Methyl-2-oxopentanoate. (2R,3S)-3-Isopropylmalate + NAD+ <=> (2S)-2-Isopropyl-3-oxosuccinate + NADH + H+ (R04426, EC 1.1.1.85). Catalysed by 3-isopropylmalate dehydrogenase: leuB (G3341_05905). Then: 4-Methyl-2-oxopentanoate + CO2 <=> (2S)-2-Isopropyl-3-oxosuccinate (R01652). Non-enzymatic.

Phenylalanine biosynthesis, chorismate => phenylpyruvate => phenylalanine (module M00024, complete in this genome)
1. Chorismate <=> Prephenate (R01715, EC 5.4.99.5). Catalysed by chorismate mutase / prephenate dehydratase: pheA (G3341_04460); chorismate mutase / prephenate dehydrogenase: tyrA (G3341_04450).
2. Prephenate <=> Phenylpyruvate. Prephenate <=> Phenylpyruvate + H2O + CO2 (R01373, EC 4.2.1.51). Catalysed by chorismate mutase / prephenate dehydratase: pheA.
3. Phenylpyruvate <=> L-Phenylalanine. L-Phenylalanine + 2-Oxoglutarate <=> Phenylpyruvate + L-Glutamate (R00694, EC 2.6.1.1, 2.6.1.57, 2.6.1.9). Catalysed by aspartate aminotransferase: G3341_14070; histidinol-phosphate aminotransferase: G3341_09170, hisC; aromatic-amino-acid transaminase: G3341_02450.

Cysteine biosynthesis, serine => cysteine (module M00021, complete in this genome)
1. L-Serine <=> O-Acetyl-L-serine. L-Serine + Acetyl-CoA <=> O-Acetyl-L-serine + CoA (R00586, EC 2.3.1.30). Catalysed by serine O-acetyltransferase: cysE (G3341_19140).
2. O-Acetyl-L-serine + Hydrogen sulfide <=> L-Cysteine. O-Acetyl-L-serine + Hydrogen sulfide <=> L-Cysteine + Acetate (R00897, EC 2.5.1.47). Catalysed by cysteine synthase: cysK (G3341_07470).

C10-C20 isoprenoid biosynthesis, bacteria (module M00364, complete in this genome)
1. Dimethylallyl diphosphate + Isopentenyl diphosphate <=> Geranyl diphosphate. Dimethylallyl diphosphate + Isopentenyl diphosphate <=> Diphosphate + Geranyl diphosphate (R01658, EC 2.5.1.1). Catalysed by farnesyl diphosphate synthase: ispA (G3341_03465).
2. Geranyl diphosphate + Isopentenyl diphosphate <=> trans,trans-Farnesyl diphosphate. Geranyl diphosphate + Isopentenyl diphosphate <=> Diphosphate + trans,trans-Farnesyl diphosphate (R02003, EC 2.5.1.10). Catalysed by farnesyl diphosphate synthase: ispA.
3. trans,trans-Farnesyl diphosphate + Isopentenyl diphosphate <=> Geranylgeranyl diphosphate. Reaction R02061. No gene is listed for this step.

Lysine biosynthesis, DAP aminotransferase pathway, aspartate => lysine (module M00527, partly present)
1. L-Aspartate <=> 4-Phospho-L-aspartate. Reaction R00480 (lysC, thrA, G3341_18865), as in step 1 of module M00018.
2. 4-Phospho-L-aspartate <=> L-Aspartate 4-semialdehyde. Reaction R02291 (asd), as in step 2 of module M00018.
3. L-Aspartate 4-semialdehyde <=> (2S,4S)-4-Hydroxy-2,3,4,5-tetrahydrodipicolinate. L-Aspartate 4-semialdehyde + Pyruvate <=> (2S,4S)-4-Hydroxy-2,3,4,5-tetrahydrodipicolinate + H2O (R10147, EC 4.3.3.7). Catalysed by 4-hydroxy-tetrahydrodipicolinate synthase: dapA (G3341_09375), dapA (G3341_11180).
4. (2S,4S)-4-Hydroxy-2,3,4,5-tetrahydrodipicolinate <=> 2,3,4,5-Tetrahydrodipicolinate. 2,3,4,5-Tetrahydrodipicolinate + NAD+ + H2O <=> (2S,4S)-4-Hydroxy-2,3,4,5-tetrahydrodipicolinate + NADH + H+ (R04198, EC 1.17.1.8). Catalysed by 4-hydroxy-tetrahydrodipicolinate reductase: dapB (G3341_03215). Alternatively: 2,3,4,5-Tetrahydrodipicolinate + NADP+ + H2O <=> (2S,4S)-4-Hydroxy-2,3,4,5-tetrahydrodipicolinate + NADPH + H+ (R04199, EC 1.17.1.8). Catalysed by 4-hydroxy-tetrahydrodipicolinate reductase: dapB.
5. 2,3,4,5-Tetrahydrodipicolinate <=> LL-2,6-Diaminoheptanedioate. Reaction R07613. No gene is listed for this step.
6. LL-2,6-Diaminoheptanedioate <=> meso-2,6-Diaminoheptanedioate (R02735, EC 5.1.1.7). Catalysed by diaminopimelate epimerase: dapF (G3341_18240).
7. meso-2,6-Diaminoheptanedioate <=> L-Lysine. meso-2,6-Diaminoheptanedioate <=> L-Lysine + CO2 (R00451, EC 4.1.1.20). Catalysed by diaminopimelate decarboxylase: lysA (G3341_04225).

Ornithine-ammonia cycle (module M00978, partly present)
1. Ammonia <=> L-Glutamine. ATP + L-Glutamate + Ammonia <=> ADP + Orthophosphate + L-Glutamine (R00253, EC 6.3.1.2). Catalysed by glutamine synthetase: glnA (G3341_01220).
2. L-Glutamine <=> Carbamoyl phosphate. 2 ATP + L-Glutamine + HCO3- + H2O <=> 2 ADP + Orthophosphate + L-Glutamate + Carbamoyl phosphate (R00575, EC 6.3.5.5). Catalysed by carbamoyl-phosphate synthase large subunit: carB (G3341_03225); carbamoyl-phosphate synthase small subunit: carA (G3341_03220).
3. Carbamoyl phosphate <=> L-Citrulline. Carbamoyl phosphate + L-Ornithine <=> Orthophosphate + L-Citrulline (R01398, EC 2.1.3.3). Catalysed by ornithine carbamoyltransferase: argF (G3341_17565).
4. L-Citrulline <=> N-(L-Arginino)succinate. ATP + L-Citrulline + L-Aspartate <=> AMP + Diphosphate + N-(L-Arginino)succinate (R01954, EC 6.3.4.5). Catalysed by argininosuccinate synthase: G3341_18825.
5. N-(L-Arginino)succinate <=> L-Arginine. N-(L-Arginino)succinate <=> Fumarate + L-Arginine (R01086, EC 4.3.2.1). Catalysed by argininosuccinate lyase: argH (G3341_18820).
6. L-Arginine <=> CO2 + Ammonia. Reaction R13308. No gene is listed for this step.

Trehalose biosynthesis, D-glucose-1P => trehalose (module M00565, partly present)
1. D-Glucose 1-phosphate <=> ADP-glucose. ATP + D-Glucose 1-phosphate <=> Diphosphate + ADP-glucose (R00948, EC 2.7.7.27). Catalysed by glucose-1-phosphate adenylyltransferase: glgC (G3341_05645).
2. ADP-glucose <=> Amylose. ADP-glucose + Amylose <=> ADP + Amylose (R02421, EC 2.4.1.21). Catalysed by starch synthase: glgA (G3341_00900).
3. Amylose <=> Starch (R02110, EC 2.4.1.18). Catalysed by 1,4-alpha-glucan branching enzyme: glgB (G3341_00905).
4. Starch <=> Maltodextrin. Reaction R11261. No gene is listed for this step.
5. Maltodextrin <=> 1-alpha-D-[(1->4)-alpha-D-Glucosyl](n-1)-alpha-D-glucopyranoside. Reaction R01824. No gene is listed for this step.
6. 1-alpha-D-[(1->4)-alpha-D-Glucosyl](n-1)-alpha-D-glucopyranoside <=> alpha,alpha-Trehalose. Reaction R11256. No gene is listed for this step.

dTDP-L-Rha biosynthesis, Glc-1P => dTDP-L-Rha (module M00793, partly present)
1. D-Glucose 1-phosphate <=> dTDP-glucose. dTTP + D-Glucose 1-phosphate <=> Diphosphate + dTDP-glucose (R02328, EC 2.7.7.24). Catalysed by glucose-1-phosphate thymidylyltransferase: rfbA (G3341_18340).
2. dTDP-glucose <=> dTDP-4-oxo-6-deoxy-D-glucose. dTDP-glucose <=> dTDP-4-oxo-6-deoxy-D-glucose + H2O (R06513, EC 4.2.1.46). Catalysed by dTDP-glucose 4,6-dehydratase: rffG (G3341_18345).
3. dTDP-4-oxo-6-deoxy-D-glucose <=> dTDP-4-dehydro-beta-L-rhamnose. Reaction R06514. No gene is listed for this step.
4. dTDP-4-dehydro-beta-L-rhamnose <=> dTDP-L-rhamnose. Reaction R02777. No gene is listed for this step.

Further reactions
3-Oxo-OPC8-CoA <=> OPC6-CoA. OPC6-CoA + Acetyl-CoA <=> CoA + 3-Oxo-OPC8-CoA (R07891, EC 2.3.1.16). Catalysed by acetyl-CoA acyltransferase: fadA (G3341_02655), fadI (G3341_07825).
3-Oxo-OPC6-CoA <=> OPC4-CoA. OPC4-CoA + Acetyl-CoA <=> CoA + 3-Oxo-OPC6-CoA (R07895, EC 2.3.1.16). Catalysed by acetyl-CoA acyltransferase: fadA, fadI.
3-Oxo-OPC4-CoA <=> (+)-7-Isojasmonic acid CoA. (+)-7-Isojasmonic acid CoA + Acetyl-CoA <=> CoA + 3-Oxo-OPC4-CoA (R07899, EC 2.3.1.16). Catalysed by acetyl-CoA acyltransferase: fadA, fadI.
Acetyl-CoA <=> Acetoacetyl-CoA. 2 Acetyl-CoA <=> CoA + Acetoacetyl-CoA (R00238, EC 2.3.1.16, 2.3.1.9). Catalysed by acetyl-CoA C-acetyltransferase: G3341_13540; acetyl-CoA acyltransferase: fadA, fadI.
trans-Anhydromevalonate 5-phosphate <=> Isopentenyl phosphate. trans-Anhydromevalonate 5-phosphate <=> Isopentenyl phosphate + CO2 (R12895, EC 4.1.1.126). Catalysed by flavin prenyltransferase: G3341_08010.
2-Phosphoglycolate <=> Glycolate. 2-Phosphoglycolate + H2O <=> Glycolate + Orthophosphate (R01334, EC 3.1.3.18). Catalysed by phosphoglycolate phosphatase: G3341_00365.
Hydrogen peroxide <=> Oxygen. 2 Hydrogen peroxide <=> Oxygen + 2 H2O (R00009, EC 1.11.1.6). Catalysed by catalase: G3341_08210.
Glycine <=> L-Serine. 5,10-Methylenetetrahydrofolate + Glycine + H2O <=> Tetrahydrofolate + L-Serine (R00945, EC 2.1.2.1). Catalysed by glycine hydroxymethyltransferase: G3341_07270.
Hydroxypyruvate <=> D-Glycerate. D-Glycerate + NAD+ <=> Hydroxypyruvate + NADH + H+ (R01388, EC 1.1.1.81). Catalysed by glyoxylate/hydroxypyruvate reductase: ghrA (G3341_11160).
Hydroxypyruvate <=> D-Glycerate. D-Glycerate + NADP+ <=> Hydroxypyruvate + NADPH + H+ (R01392, EC 1.1.1.79, 1.1.1.81). Catalysed by glyoxylate/hydroxypyruvate reductase: ghrA.
Glycine <=> Ammonia. Glycine + Tetrahydrofolate + NAD+ <=> 5,10-Methylenetetrahydrofolate + Ammonia + CO2 + NADH + H+ (R01221, EC 1.4.1.27). Catalysed by glycine cleavage system P protein (glycine dehydrogenase): gcvP (G3341_06235); dihydrolipoyl dehydrogenase: lpdA (G3341_06100); glycine cleavage system T protein (aminomethyltransferase): gcvT (G3341_06225); glycine cleavage system H protein: gcvH (G3341_06230).
3,4-Dihydroxy-L-phenylalanine <=> 4,5-seco-Dopa. 3,4-Dihydroxy-L-phenylalanine + Oxygen <=> 4,5-seco-Dopa (R08836, EC 1.13.11.-). Catalysed by 4,5-DOPA dioxygenase extradiol: ygiD (G3341_15920).
D-Fructose 6-phosphate <=> D-Mannose 6-phosphate. D-Mannose 6-phosphate <=> D-Fructose 6-phosphate (R00772, EC 5.3.1.8). Catalysed by mannose-6-phosphate isomerase: manA (G3341_10140).
Anthraniloyl-CoA <=> 2-Methylquinolin-4-ol. Anthraniloyl-CoA + 2 Malonyl-CoA <=> 2-Methylquinolin-4-ol + 3 CO2 + 3 CoA (R12049, EC 2.3.1.-). Catalysed by acyl carrier protein: G3341_00780, acpP (G3341_08930).
Indoleglycerol phosphate <=> Indole. Indoleglycerol phosphate <=> Indole + D-Glyceraldehyde 3-phosphate (R02340, EC 4.2.1.20). Catalysed by tryptophan synthase alpha chain: trpA; tryptophan synthase beta chain: trpB.
L-Methionine <=> S-Adenosyl-L-methionine. Orthophosphate + Diphosphate + S-Adenosyl-L-methionine <=> ATP + L-Methionine + H2O (R00177, EC 2.5.1.6). Catalysed by S-adenosylmethionine synthetase: metK (G3341_05850).
Prephenate <=> L-Arogenate. Oxaloacetate + L-Arogenate <=> L-Aspartate + Prephenate (R01731, EC 2.6.1.57). Catalysed by aromatic-amino-acid transaminase: G3341_02450.
L-Arogenate <=> L-Phenylalanine. L-Arogenate <=> L-Phenylalanine + H2O + CO2 (R00691, EC 4.2.1.51). Catalysed by chorismate mutase / prephenate dehydratase: pheA.
L-Glutamate + L-Cysteine => gamma-L-Glutamyl-L-cysteine. ATP + L-Glutamate + L-Cysteine <=> ADP + Orthophosphate + gamma-L-Glutamyl-L-cysteine (R00894, EC 6.3.2.2). Catalysed by glutamate---cysteine ligase: G3341_04400.
trans,trans-Farnesyl diphosphate <=> di-trans,poly-cis-Undecaprenyl diphosphate. trans,trans-Farnesyl diphosphate + 8 Isopentenyl diphosphate <=> di-trans,poly-cis-Undecaprenyl diphosphate + 8 Diphosphate (R06447, EC 2.5.1.31). Catalysed by undecaprenyl diphosphate synthase: uppS (G3341_15575).
trans,trans-Farnesyl diphosphate <=> all-trans-Octaprenyl diphosphate. trans,trans-Farnesyl diphosphate + 5 Isopentenyl diphosphate <=> all-trans-Octaprenyl diphosphate + 5 Diphosphate (R09248, EC 2.5.1.90). Catalysed by octaprenyl-diphosphate synthase: ispB (G3341_17805).
Acyl-carrier protein + Malonyl-CoA <=> Malonyl-[acyl-carrier protein]. Malonyl-CoA + Acyl-carrier protein <=> CoA + Malonyl-[acyl-carrier protein] (R01626, EC 2.3.1.39). Catalysed by [acyl-carrier-protein] S-malonyltransferase: fabD (G3341_08920).
Acetyl-CoA <=> Malonyl-CoA. ATP + Acetyl-CoA + HCO3- <=> ADP + Orthophosphate + Malonyl-CoA (R00742, EC 6.4.1.2). Catalysed by acetyl-CoA carboxylase, biotin carboxylase subunit: accC (G3341_16670); acetyl-CoA carboxylase carboxyl transferase subunit alpha: accA (G3341_10650), accA (G3341_15520); acetyl-CoA carboxylase carboxyl transferase subunit beta: accD (G3341_07980); acetyl-CoA carboxylase biotin carboxyl carrier protein: accB (G3341_16665); acetyl-CoA/propionyl-CoA/long-chain acyl-CoA carboxylase, biotin carboxylase, biotin carboxyl carrier protein: G3341_08350.
Acetate <=> Acetyl-CoA. ATP + Acetate + CoA <=> AMP + Diphosphate + Acetyl-CoA (R00235, EC 6.2.1.1). Catalysed by acetyl-CoA synthetase: acs (G3341_00295).
Propanoyl-CoA + Acetyl-CoA <=> 2-Methylacetoacetyl-CoA. Propanoyl-CoA + Acetyl-CoA <=> CoA + 2-Methylacetoacetyl-CoA (R00927, EC 2.3.1.16). Catalysed by acetyl-CoA acyltransferase: fadA, fadI.
Malonyl-CoA <=> Dodecanoyl-[acyl-carrier protein]. Malonyl-CoA + Acetyl-CoA <=> Dodecanoyl-[acyl-carrier protein] (R11671). Catalysed by 3-oxoacyl-[acyl-carrier protein] reductase: G3341_00355, G3341_00500, G3341_00575, G3341_01480, fabG (G3341_08925), G3341_09035; enoyl-[acyl-carrier protein] reductase I: fabI (G3341_11655); [acyl-carrier-protein] S-malonyltransferase: fabD.
L-Aspartate <=> Oxaloacetate. L-Aspartate + 2-Oxoglutarate <=> Oxaloacetate + L-Glutamate (R00355, EC 2.6.1.1). Catalysed by aspartate aminotransferase: G3341_14070.
Oxaloacetate <=> Phosphoenolpyruvate. ATP + Oxaloacetate <=> ADP + Phosphoenolpyruvate + CO2 (R00341, EC 4.1.1.49). Catalysed by phosphoenolpyruvate carboxykinase (ATP): pckA (G3341_00440).
Phosphoenolpyruvate + Glycerone <=> Pyruvate + Glycerone phosphate (R01012, EC 2.7.1.121). Catalysed by phosphoenolpyruvate---glycerone phosphotransferase subunit DhaK: dhaK (G3341_16890).
Pyruvate <=> Phosphoenolpyruvate. ATP + Pyruvate + H2O <=> AMP + Phosphoenolpyruvate + Orthophosphate (R00199, EC 2.7.9.2). Catalysed by pyruvate, water dikinase: ppsA (G3341_11845).
Pyruvate <=> Phosphoenolpyruvate. ATP + Pyruvate <=> ADP + Phosphoenolpyruvate (R00200, EC 2.7.1.40). Catalysed by pyruvate kinase: pyk (G3341_11000), pykF (G3341_11780).
Pyruvate <=> Acetyl-CoA. Pyruvate + CoA + NAD+ <=> Acetyl-CoA + CO2 + NADH + H+ (R00209, EC 1.2.1.104). Catalysed by pyruvate dehydrogenase E1 component: aceE (G3341_06090); dihydrolipoyl dehydrogenase: lpdA; pyruvate dehydrogenase E2 component (dihydrolipoyllysine-residue acetyltransferase): aceF (G3341_06095).
4-Coumarate <=> 4-Hydroxystyrene. 4-Coumarate <=> 4-Hydroxystyrene + CO2 (R02952, EC 4.1.1.102). Catalysed by flavin prenyltransferase: G3341_08010.
L-Tyrosine <=> 3-(4-Hydroxyphenyl)pyruvate. L-Tyrosine + 2-Oxoglutarate <=> 3-(4-Hydroxyphenyl)pyruvate + L-Glutamate (R00734, EC 2.6.1.1, 2.6.1.57, 2.6.1.9). Catalysed by aspartate aminotransferase: G3341_14070; histidinol-phosphate aminotransferase: G3341_09170, hisC; aromatic-amino-acid transaminase: G3341_02450.
Dimethylallyl diphosphate <=> tRNA containing 6-isopentenyladenosine. Dimethylallyl diphosphate + tRNA adenine <=> Diphosphate + tRNA containing 6-isopentenyladenosine (R01122, EC 2.5.1.75). Catalysed by tRNA dimethylallyltransferase: miaA (G3341_18005).
Dimethylallyl diphosphate <=> 1-Hydroxy-2-methyl-2-butenyl 4-diphosphate. Dimethylallyl diphosphate + 2 Oxidized ferredoxin + H2O <=> 1-Hydroxy-2-methyl-2-butenyl 4-diphosphate + 2 Reduced ferredoxin + 2 H+ (R08210, EC 1.17.7.4). Catalysed by 4-hydroxy-3-methylbut-2-en-1-yl diphosphate reductase: ispH.
Isochorismate <=> (2S,3S)-2,3-Dihydro-2,3-dihydroxybenzoate. Isochorismate + H2O <=> (2S,3S)-2,3-Dihydro-2,3-dihydroxybenzoate + Pyruvate (R03037, EC 3.3.2.1). Catalysed by bifunctional isochorismate lyase / aryl carrier protein: G3341_04095.
(2S,3S)-2,3-Dihydro-2,3-dihydroxybenzoate <=> 2,3-Dihydroxybenzoate. (2S,3S)-2,3-Dihydro-2,3-dihydroxybenzoate + NAD+ <=> 2,3-Dihydroxybenzoate + NADH + H+ (R01505, EC 1.3.1.28). Catalysed by 2,3-dihydro-2,3-dihydroxybenzoate dehydrogenase: dhbA (G3341_04090).
2,3-Dihydroxybenzoate <=> Enterochelin. 6 ATP + 3 2,3-Dihydroxybenzoate + 3 L-Serine <=> Enterochelin + 6 AMP + 6 Diphosphate (R07644, EC 6.3.2.14). Catalysed by bifunctional isochorismate lyase / aryl carrier protein: G3341_04095; enterobactin synthetase component D / holo-[acyl-carrier protein] synthase: G3341_04010; 2,3-dihydroxybenzoate---[aryl-carrier protein] ligase: G3341_04040.
Diacetyl <=> (S)-Acetoin. Diacetyl + NADH + H+ <=> (S)-Acetoin + NAD+ (R09078, EC 1.1.1.304). Catalysed by meso-butanediol dehydrogenase / (S,S)-butanediol dehydrogenase / diacetyl reductase: G3341_05865.
L-Valine <=> 3-Methyl-2-oxobutanoic acid. L-Valine + Pyruvate <=> 3-Methyl-2-oxobutanoic acid + L-Alanine (R01215, EC 2.6.1.66). Catalysed by valine--pyruvate aminotransferase: G3341_01340; alanine-synthesizing transaminase: G3341_08095.
2-Oxoglutarate <=> Succinyl-CoA. 2-Oxoglutarate + CoA + NAD+ <=> Succinyl-CoA + CO2 + NADH + H+ (R08549, EC 1.2.1.105). Catalysed by 2-oxoglutarate dehydrogenase E1 component: sucA (G3341_14980); dihydrolipoyl dehydrogenase: lpdA; 2-oxoglutarate dehydrogenase E2 component (dihydrolipoamide succinyltransferase): odhB (G3341_14975).
L-Glutamate <=> 2-Oxoglutarate. 2 L-Glutamate + NADP+ <=> L-Glutamine + 2-Oxoglutarate + NADPH + H+ (R00114, EC 1.4.1.13). Catalysed by glutamate synthase (NADPH) large chain: gltB (G3341_16445); glutamate synthase (NADPH) small chain: G3341_16450.
L-Glutamate <=> L-Glutamyl 5-phosphate. ATP + L-Glutamate <=> ADP + L-Glutamyl 5-phosphate (R00239, EC 2.7.2.11). Catalysed by glutamate 5-kinase: proB (G3341_04335).
L-Glutamate <=> N-Acetyl-L-glutamate. Acetyl-CoA + L-Glutamate <=> CoA + N-Acetyl-L-glutamate (R00259, EC 2.3.1.1). Catalysed by amino-acid N-acetyltransferase: argA (G3341_15720).
N-Acetyl-L-glutamate <=> N-Acetyl-L-glutamate 5-phosphate. ATP + N-Acetyl-L-glutamate <=> ADP + N-Acetyl-L-glutamate 5-phosphate (R02649, EC 2.7.2.8). Catalysed by acetylglutamate kinase: argB (G3341_18830).
Uroporphyrinogen I <=> Coproporphyrinogen I. Uroporphyrinogen I <=> Coproporphyrinogen I + 4 CO2 (R04972, EC 4.1.1.37). Catalysed by uroporphyrinogen decarboxylase: hemE.
Heme <=> Heme O. Heme + H2O + trans,trans-Farnesyl diphosphate <=> Heme O + Diphosphate (R07411, EC 2.5.1.141). Catalysed by heme o synthase: cyoE (G3341_03500).
3-Phospho-D-glycerate <=> 3-Phospho-D-glyceroyl phosphate. ATP + 3-Phospho-D-glycerate <=> ADP + 3-Phospho-D-glyceroyl phosphate (R01512, EC 2.7.2.3). Catalysed by phosphoglycerate kinase: pgk (G3341_03740).
3-Phospho-D-glycerate <=> 3-Phosphonooxypyruvate. 3-Phospho-D-glycerate + NAD+ <=> 3-Phosphonooxypyruvate + NADH + H+ (R01513, EC 1.1.1.95). Catalysed by D-3-phosphoglycerate dehydrogenase / 2-oxoglutarate reductase: G3341_00495, serA (G3341_06185).
L-Serine <=> Pyruvate. L-Serine <=> Pyruvate + Ammonia (R00220, EC 4.3.1.17, 4.3.1.19). Catalysed by L-serine dehydratase: G3341_09600, G3341_14455; threonine dehydratase: ilvA (G3341_18405).
L-Serine <=> O-Phospho-L-serine. O-Phospho-L-serine + H2O <=> L-Serine + Orthophosphate (R00582, EC 3.1.3.3). Catalysed by phosphoserine phosphatase: serB (G3341_03035).
O-Phospho-L-serine <=> 3-Phosphonooxypyruvate. O-Phospho-L-serine + 2-Oxoglutarate <=> 3-Phosphonooxypyruvate + L-Glutamate (R04173, EC 2.6.1.52). Catalysed by phosphoserine aminotransferase: serC (G3341_14170).
L-Cystathionine <=> L-Homocysteine. L-Cystathionine + H2O <=> L-Homocysteine + Ammonia + Pyruvate (R01286, EC 4.4.1.13). Catalysed by cysteine-S-conjugate beta-lyase: metC (G3341_03245).
L-Homocysteine <=> L-Methionine. 5-Methyltetrahydrofolate + L-Homocysteine <=> Tetrahydrofolate + L-Methionine (R00946, EC 2.1.1.13). Catalysed by 5-methyltetrahydrofolate--homocysteine methyltransferase: metH (G3341_01915).
2-(2'-Methylthio)ethylmalic acid <=> 3-(2'-Methylthio)ethylmalic acid (R08620, EC 4.2.1.170). Catalysed by 3-isopropylmalate/(R)-2-methylmalate dehydratase large subunit: leuC.
2-Oxo-5-methylthiopentanoic acid <=> Homomethionine. 2-Oxo-5-methylthiopentanoic acid + L-Amino acid <=> Homomethionine + 2-Oxo acid (R08622, EC 2.6.1.-). Catalysed by branched-chain amino acid aminotransferase: G3341_18415.
L-Homocysteine <=> L-Methionine. 5-Methyltetrahydropteroyltri-L-glutamate + L-Homocysteine <=> Tetrahydropteroyltri-L-glutamate + L-Methionine (R04405, EC 2.1.1.14). Catalysed by 5-methyltetrahydropteroyltriglutamate--homocysteine methyltransferase: metE (G3341_02535).
D-Glycerate <=> 2-Phospho-D-glycerate. D-Glycerate + ATP <=> 2-Phospho-D-glycerate + ADP (R08572, EC 2.7.1.165). Catalysed by glycerate 2-kinase: G3341_17035.
2-Phospho-D-glycerate <=> Phosphoenolpyruvate. 2-Phospho-D-glycerate <=> Phosphoenolpyruvate + H2O (R00658, EC 4.2.1.11). Catalysed by enolase 1/2/3: eno (G3341_05185).
2-Phospho-D-glycerate <=> 3-Phospho-D-glycerate (R01518, EC 5.4.2.11). Catalysed by 2,3-bisphosphoglycerate-dependent phosphoglycerate mutase: gpmA (G3341_14855); 2,3-bisphosphoglycerate-dependent phosphoglycerate mutase: gpmB (G3341_03075).
Ammonia <=> Carbamoyl phosphate. ATP + Ammonia + HCO3- <=> ADP + Carbamoyl phosphate + H2O (R00150, EC 2.7.2.2). Catalysed by carbamate kinase: G3341_00825.
Ammonia <=> L-Glutamine. L-Glutamine + H2O <=> L-Glutamate + Ammonia (R00256, EC 3.5.1.2, 6.3.5.5). Catalysed by glutaminase: glsB (G3341_04140); carbamoyl-phosphate synthase large subunit: carB; carbamoyl-phosphate synthase small subunit: carA.
L-Proline <=> (S)-1-Pyrroline-5-carboxylate. L-Proline + NAD+ <=> (S)-1-Pyrroline-5-carboxylate + NADH + H+ (R01248, EC 1.5.1.2). Catalysed by pyrroline-5-carboxylate reductase: G3341_04170.
L-Proline <=> (S)-1-Pyrroline-5-carboxylate. L-Proline + NADP+ <=> (S)-1-Pyrroline-5-carboxylate + NADPH + H+ (R01251, EC 1.5.1.2). Catalysed by pyrroline-5-carboxylate reductase: G3341_04170.
L-Proline <=> (S)-1-Pyrroline-5-carboxylate. L-Proline + Quinone <=> (S)-1-Pyrroline-5-carboxylate + Hydroquinone (R01253, EC 1.5.5.2). Catalysed by RHH-type transcriptional regulator, proline utilization regulon repressor / proline dehydrogenase / delta 1-pyrroline-5-carboxylate dehydrogenase: putA (G3341_13230).
ATP + Glycerol <=> ADP + sn-Glycerol 3-phosphate (R00847, EC 2.7.1.30). Catalysed by glycerol kinase: glpK (G3341_18965).
CDP-diacylglycerol <=> Phosphatidylserine. CDP-diacylglycerol + L-Serine <=> CMP + Phosphatidylserine (R01800, EC 2.7.8.8). Catalysed by CDP-diacylglycerol---serine O-phosphatidyltransferase: pssA (G3341_15395).
Phosphatidylserine <=> Phosphatidylethanolamine. Phosphatidylserine <=> Phosphatidylethanolamine + CO2 (R02055, EC 4.1.1.65). Catalysed by phosphatidylserine decarboxylase: psd (G3341_18060).
Phosphatidate <=> CDP-diacylglycerol. CTP + Phosphatidate <=> Diphosphate + CDP-diacylglycerol (R01799, EC 2.7.7.41). Catalysed by phosphatidate cytidylyltransferase: cdsA (G3341_15570), G3341_19025.
Phosphatidate <=> 1-Acyl-sn-glycerol 3-phosphate. Phosphatidate + CoA <=> 1-Acyl-sn-glycerol 3-phosphate + Acyl-CoA (R02241, EC 2.3.1.51). Catalysed by 1-acyl-sn-glycerol-3-phosphate acyltransferase: G3341_15870.
1,2-Diacyl-sn-glycerol <=> Phosphatidate. ATP + 1,2-Diacyl-sn-glycerol <=> ADP + Phosphatidate (R02240, EC 2.7.1.107). Catalysed by diacylglycerol kinase (ATP): G3341_01975.
Phosphatidylcholine <=> (9Z,12Z,15Z)-Octadecatrienoic acid. Phosphatidylcholine + H2O <=> 1-Acyl-sn-glycero-3-phosphocholine + (9Z,12Z,15Z)-Octadecatrienoic acid (R07859, EC 3.1.1.4). Catalysed by phospholipase A1/A2: pldA (G3341_18095).
Phosphatidylcholine <=> (9Z,12Z,15Z)-Octadecatrienoic acid. Phosphatidylcholine + H2O <=> 2-Acyl-sn-glycero-3-phosphocholine + (9Z,12Z,15Z)-Octadecatrienoic acid (R07860, EC 3.1.1.32). Catalysed by phospholipase A1/A2: pldA.
